A KEGG organism pathway
Organism: Corynebacterium diphtheriae NCTC11397 (Prokaryotes > Bacteria > Actinomycetota > Corynebacterium)
Derived from the reference map by orthology, which does not show that the pathway is active here.

Reactions
trans-3-Chloro-2-propene-1-ol => trans-3-Chloroallyl aldehyde. trans-3-Chloro-2-propene-1-ol + NAD+ <=> trans-3-Chloroallyl aldehyde + NADH + H+ (R05233, EC 1.1.1.1). Catalysed by alcohol dehydrogenase, propanol-preferring: adhA (ERS451417_02139).
cis-3-Chloro-2-propene-1-ol => cis-3-Chloroallyl aldehyde. cis-3-Chloro-2-propene-1-ol + NAD+ <=> cis-3-Chloroallyl aldehyde + NADH + H+ (R05234, EC 1.1.1.1). Catalysed by alcohol dehydrogenase, propanol-preferring: adhA.

Name of this pathway: Chloroalkane and chloroalkene degradation - Corynebacterium diphtheriae NCTC11397
KEGG pathway cdip00625
Class: Metabolism > Xenobiotics biodegradation and metabolism
